Path2Models BMID000000142638: D-Glutamine and D-glutamate metabolism
Organism: Mycobacterium tuberculosis (strain CCDC5079)
6 reactions and 10 genes.
The model assigns no subsystems; reactions are grouped by the KEGG pathway of their KEGG reaction, so a group may be only a fragment of its pathway. Arrows are two-way because the pipeline did not curate directions.

1. UDP-N-acetylmuramoyl-L-alanine:D-glutamate ligase(ADP-forming) (MNXR5205_i), EC 6.3.2.9
   H(+) + ADP + phosphate + UDP-N-acetylmuramoyl-L-alanyl-D-glutamate(4-) ⇌ UDP-N-acetylmuramoyl-L-alaninate(3-) + ATP + D-glutamate  (intracellular)
   Genes: CCDC5079_1992
   KEGG R02783

2. glutamate racemase (MNXR31606_i), EC 5.1.1.3
   L-glutamate ⇌ D-glutamate  (intracellular)
   Genes: CCDC5079_1239
   KEGG R00260

3. UDP-N-acetylmuramate:L-alanine ligase (ADP-forming) (MNXR55986_i), EC 6.3.2.8
   H(+) + UDP-N-acetylmuramoyl-L-alaninate(3-) + ADP + phosphate ⇌ ATP + L-alanine zwitterion + UDP-N-acetyl-alpha-D-muramate  (intracellular)
   Genes: CCDC5079_1989
   KEGG R03193

4. L-Glutamine amidohydrolase (MNXR32746_i), EC 1.4.1.13, 1.4.7.1, 3.5.1.2, 3.5.1.38, 4.3.3.6, 6.3.5.4, 6.3.5.5
   H2O + L-glutamine zwitterion ⇌ NH4(+) + L-glutamate  (intracellular)
   Genes: CCDC5079_1735 or CCDC5079_2056 or CCDC5079_2059 or CCDC5079_2623
   KEGG R00256

5. L-glutamate:NAD+ oxidoreductase (deaminating) (MNXR32818_i), EC 1.4.1.2, 1.4.1.3, 1.4.1.4
   H2O + NAD(+) + L-glutamate ⇌ H(+) + NADH(2-) + NH4(+) + 2-oxoglutarate  (intracellular)
   Genes: CCDC5079_2285 or CCDC5079_3585 or CCDC5079_3587
   KEGG R00243

6. L-Glutamate:NADP+ oxidoreductase (deaminating) (MNXR33333_i), EC 1.4.1.13, 1.4.1.2, 1.4.1.3, 1.4.1.4
   H2O + NADP(+) + L-glutamate ⇌ H(+) + NH4(+) + 2-oxoglutarate + NADPH  (intracellular)
   Genes: CCDC5079_2285 or CCDC5079_3585 or CCDC5079_3587
   KEGG R00248

Genes: CCDC5079_2285, CCDC5079_3585, CCDC5079_3587, CCDC5079_1989, CCDC5079_1992, CCDC5079_1239, CCDC5079_1735, CCDC5079_2056, CCDC5079_2059, CCDC5079_2623